One subsystem of Model Exported from COBRA Toolbox (emilpaulitz/PCM), a genome-scale metabolic model of Arabidopsis thaliana: 5 reactions and 4 genes.

reaction | equation | compartment | EC | gene rule | PMID
IMP 1,2-hydrolase (decyclizing) | H2O, water + Inosine 5-Monophosphate ⇌ 5-Formamidoimidazole-4-carboxamide ribotide | chloroplast | 3.5.4.10 | IMPCHase or lcl_NC_015445.3_prot_NP_001234704.1_1707 | -
1-(5-phospho-D-ribosyl)-5-amino-4-imidazolecarboxylate carboxy-lyase | H+, proton + 5-amino-1-(5-phosphonato-D-ribosyl)imidazolium-4-carboxylate ⇌ CO2, carbon dioxide + 5-Aminoimidazole ribonucleotide | chloroplast | 4.1.1.21 | LOC101255944 | -
PIMCAR carboxy-lyase | CO2, carbon dioxide + 5-Aminoimidazole ribonucleotide → H+, proton + 5-amino-1-(5-phosphonato-D-ribosyl)imidazolium-4-carboxylate | chloroplast | 4.1.1.21 | LOC101255944 | -
SAICAR synthetase | Adenosine 5-triphosphate + Aspartate + 5-amino-1-(5-phosphonato-D-ribosyl)imidazolium-4-carboxylate → Adenosine 5-diphosphate + Orthophosphate + 2 H+, proton + (2S)-2-[5-amino-1-(5-O-phosphonato-beta-D-ribosyl)imidazole-4-carboxamido]succinate | chloroplast | 6.3.2.6 | LOC101258302 | -
1-(5'-phosphoribosyl)-5-amino-4-(N-succinocarboxamide)-imidazole AMP-lyase | (2S)-2-[5-amino-1-(5-O-phosphonato-beta-D-ribosyl)imidazole-4-carboxamido]succinate → Fumarate + 5-amino-1-(5-phospho-D-ribosyl)imidazole-4-carboxamide | chloroplast | 4.3.2.2 | - | -

Genes: IMPCHase, lcl_NC_015445.3_prot_NP_001234704.1_1707, LOC101255944, LOC101258302

Subsystem: MetaCyc:inosine-5'-phosphate biosynthesis II